Murein Biosynthesis in an organism or community that the file does not name
Subsystem of B_animalis_subsp_lactis_BL_04 (behzadk/ParaGEM), a genome-scale metabolic model of an organism or community that the file does not name. It holds 3 reactions and 4 genes.
The model file names no subsystems; reactions are grouped by the subsystem or pathway that their identifiers have in BiGG, VMH, KEGG or MetaCyc, so a group may be only a fragment of its pathway.

1. Murein polymerizing transglycosylase
   2 Undecaprenyl-diphospho-N-acetylmuramoyl-(N-acetylglucosamine)-L-ala-D-glu-meso-2,6-diaminopimeloyl-D-ala-D-ala [cytosol] → 2 H+ [cytosol] + 2 Undecaprenyl diphosphate [cytosol] + Two linked disacharide pentapeptide murein units (uncrosslinked, middle of chain) [periplasm]
   Genes: ACS45611_1 or ACS46560_1 or ACS46706_1

2. Murein L,D-carboxypeptidase (murein5p5p) (periplasm), EC 3.4.17.13
   H2O + Two linked disacharide pentapeptide murein units (uncrosslinked, middle of chain) → D-Alanyl-D-alanine + Two linked disacharide pentapeptide and tripeptide murein units (uncrosslinked, middle of chain)  (periplasm)

3. Murein D,D-carboxypeptidase (murein5p3p) (periplasm), EC 3.4.16.4
   H2O + Two linked disacharide pentapeptide and tripeptide murein units (uncrosslinked, middle of chain) → D-Alanine + Two linked disacharide tetrapeptide and tripeptide murein units (uncrosslinked, middle of chain)  (periplasm)
   Genes: ACS45872_1